aerobic_state (tracykuper/mimics): Fatty acid biosynthesis
Organism: Pseudomonas aeruginosa UCBPP-PA14
46 reactions and 14 genes.

1. PA180181S (rPY00167), EC 2.3.1.51
   Octadecenoyl-ACP + 1-octadecanoyl-sn-glycerol 3-phosphate -> pa180181 + ACP  (default)
   Genes: PA14_00060 or PA14_31750
   Note: *PY 04/15/14 Added for the biomass production of clpn190cyc. Taken from Burk. Genes are orthologs from Burk. Closest match to BCAL3137 was PA4351 with E-value of 2E-35, so excluded that one.

2. CDP-diacylglycerol synthetase (n-C18:0 18:1) (rPY00168), EC 2.7.7.41
   pa180181 + CTP -> CDP-pa180181 + PPi  (default)
   Genes: cdsA [PA14_17120] or cdsA [PA14_31760]
   Note: *PY 04/15/14 Added for the biomass production of clpn190cyc. Taken from Burk. Genes are orthologs from Burk.

3. Phosphatidylserine syntase (n-C18:0 18:1) (rPY00169), EC 2.7.8.8
   CDP-pa180181 + L-Serine -> ps180181 + CMP + H+  (default)
   Genes: pssA [PA14_62120]
   Note: *PY 04/15/14 Added for the biomass production of PE190cyc. Taken from Burk. Gene is ortholog from Burk.

4. Malonyl-CoA-ACP transacylase (rxn05465), EC 2.3.1.0, 2.3.1.39, 2.3.1.85, 2.3.1.86
   Malonyl-CoA + ACP -> CoA + Malonyl-acyl-carrierprotein-  (default)
   Genes: fabD [PA14_25650]
   KEGG R01626; MetaNetX MNXR35619

5. 3-oxoacyl-[acyl-carrier-protein] synthase (n-C18:1) (rxn08002), EC 2.3.1.41
   H+ + Malonyl-acyl-carrierprotein- + Hexadecenoyl-ACP -> CO2 + ACP + 3-oxo-cis-vacc-11-enoyl-[acyl-carrier protein]  (default)
   Genes: (fabH2 [PA14_20950] and fabF2 [PA14_46490]) or (fabF1 [PA14_25690] and fabH2 [PA14_20950])
   Note: *JAB 12/13/13 - req. for cpd15534[c] synthesis, direct translation from Burk for lipid pathway GPRs, needs curation based on literature, switched rPY00158 for rxn08002, originally PA3333 leq BCAL0992 (1e-55),PA2965 leq BCAL0996 (1e-128), PA1373 leq BCAL2874 and BCAL2878))

6. 3-oxoacyl-[acyl-carrier-protein] reductase (n-C18:1) (rxn07993), EC 1.1.1.100
   NADPH + H+ + 3-oxo-cis-vacc-11-enoyl-[acyl-carrier protein] -> NADP + (R)-3-hydroxy-cis-vacc-11-enoyl-[acyl-carrier protein]  (default)
   Genes: fabG [PA14_25660]
   Note: *JAB 12/13/13 - req. for cpd15534[c] synthesis, direct translation from Burk for lipid pathway GPRs, needs curation based on literature, switched rPY00157 for rxn07993, originally (BCAL0846 - PA2967, 1e-35, fabG) or (BCAL0994 - PA2967, 2e-75, fabG) or (BCAL1151 - PA4089, 1e-29, not included) or (BCAL1425 - PA2142, 5e-28, not included) or (BCAL2386 - PA1344, 4e-31) or (BCAL2624 - PA1649, 5e-34) or (BCAL2689 - PA1470, 1e-62) or (BCAM0640 - PA2967, 3e-24) or (BCAM1625 - PA1649, 4e-19) or (BCAM1949 - PA1827, 9e-65) or (BCAM2001 - PA4089, 4e-62, 3-ketoacyl-ACP reductase) or (BCAM2283 - PA5521, 1e-2

7. 3-hydroxyacyl-[acyl-carrier-protein] dehydratase (n-C18:1) (rxn07980), EC 4.2.1.0
   (R)-3-hydroxy-cis-vacc-11-enoyl-[acyl-carrier protein] -> H2O + trans-3-cis-11-vacceoyl-[acyl-carrier protein]  (default)
   Genes: fabZ [PA14_17190]
   Note: *JAB 12/13/13 - req. for cpd15534[c] synthesis, direct translation from Burk for lipid pathway GPRs, needs curation based on literature, switched rPY00156 for rxn07980, originally BCAL2080 - 4e-28

8. Beta-ketoacyl-ACP synthase (rxn05347), EC 2.3.1.179, 2.3.1.180, 2.3.1.41, 2.3.1.85, 2.3.1.86
   H+ + Malonyl-acyl-carrierprotein- + Acetyl-ACP -> CO2 + Acetoacetyl-ACP + ACP  (default)
   Genes: PA14_68360 or fabF1 [PA14_25690] or fabB [PA14_43690]
   KEGG R04355; MetaNetX MNXR83172 Closed in the default model.

9. (3R)-3-Hydroxybutanoyl-[acyl-carrier protein]:NADP+ oxidoreductase (rxn05339), EC 1.1.1.100, 2.3.1.85, 2.3.1.86
   NADPH + H+ + Acetoacetyl-ACP -> NADP + (R)-3-Hydroxybutanoyl-[acyl-carrier protein]  (default)
   Genes: fabG [PA14_25660]
   KEGG R04533
   Note: *JAB 06/20/14 - cleaned up GPR (was (PA2967 or (PA1827 or PA4148 or PA4162 or PA3106 or PA4786 or PA5524)), don't see need for generic reductases) - redox curation, PA2967 is fabG, nadp specific

10. (3R)-3-Hydroxybutanoyl-[acyl-carrier-protein] hydro-lyase (rxn05329), EC 4.2.1.58
   (R)-3-Hydroxybutanoyl-[acyl-carrier protein] -> H2O + But-2-enoyl-[acyl-carrier protein]  (default)
   Genes: fabA [PA14_43680] or fabZ [PA14_17190]
   KEGG R04428

11. Butyryl-[acyl-carrier protein]:malonyl-CoA C-acyltransferase (rxn05322), EC 1.3.1.9, 2.3.1.86
   NADH + H+ + But-2-enoyl-[acyl-carrier protein] -> NAD + Butyryl-ACP  (default)
   Genes: fabI [PA14_41170]
   KEGG R04429
   Note: *JAB 06/22/14 - fabI (nad specific)

12. Butyryl-[acyl-carrier protein]:malonyl-[acyl-carrier-protein]C-acyltransferase (decarboxylating) (rxn05346), EC 2.3.1.41, 2.3.1.85, 2.3.1.86, 2.3.1.179, 2.3.1.180
   H+ + Butyryl-ACP + Malonyl-acyl-carrierprotein- -> CO2 + 3-Oxohexanoyl-[acp] + ACP  (default)
   Genes: fabB [PA14_43690]
   KEGG R04952

13. (3R)-3-Hydroxyhexanoyl-[acyl-carrier-protein]:NADP+ oxidoreductase (rxn05337), EC 1.1.1.100, 2.3.1.85, 2.3.1.86
   NADPH + H+ + 3-Oxohexanoyl-[acp] -> NADP + D-3-Hydroxyhexanoyl-[acp]  (default)
   Genes: fabG [PA14_25660]
   KEGG R04953
   Note: *JAB 06/20/14 - cleaned up GPR (was (PA2967 or (PA1827 or PA4148 or PA4162 or PA3106 or PA4786 or PA5524)), don't see need for generic reductases) - redox curation, PA2967 is fabG, nadp specific

14. (3R)-3-Hydroxybutanoyl-[acyl-carrier-protein] hydro-lyase (rxn05330), EC 2.3.1.85, 2.3.1.86, 4.2.1.58
   D-3-Hydroxyhexanoyl-[acp] -> H2O + (2E)-Hexenoyl-[acp]  (default)
   Genes: fabA [PA14_43680] or fabZ [PA14_17190]
   KEGG R04954

15. Enoyl-[acyl-carrier-protein] reductase (NADH) (n-C6:0) (rxn05326), EC 1.3.1.9, 2.3.1.-, 2.3.1.86
   NADH + H+ + (2E)-Hexenoyl-[acp] -> NAD + Hexanoyl-ACP  (default)
   Genes: fabI [PA14_41170]
   KEGG R04955; MetaNetX MNXR68780
   Note: *JAB 06/22/14 - fabI (nad specific)

16. Hexanoyl-[acyl-carrier protein]:malonyl-[acyl-carrier-protein] C-acyltransferase (rxn05350), EC 2.3.1.41, 2.3.1.85, 2.3.1.86, 2.3.1.179, 2.3.1.180
   H+ + Hexanoyl-ACP + Malonyl-acyl-carrierprotein- -> CO2 + 3-oxooctanoyl-acp + ACP  (default)
   Genes: fabB [PA14_43690]
   KEGG R04957

17. (3R)-3-Hydroxyoctanoyl-[acyl-carrier-protein]:NADP+ oxidoreductase (rxn05341), EC 1.1.1.100, 2.3.1.85, 2.3.1.86
   NADPH + H+ + 3-oxooctanoyl-acp -> NADP + (R)-3-Hydroxyoctanoyl-[acyl-carrier protein]  (default)
   Genes: fabG [PA14_25660]
   KEGG R04536
   Note: *JAB 06/20/14 - cleaned up GPR (was (PA2967 or (PA1827 or PA4148 or PA4162 or PA3106 or PA4786 or PA5524)), don't see need for generic reductases) - redox curation, PA2967 is fabG, nadp specific

18. (3R)-3-Hydroxybutanoyl-[acyl-carrier-protein] hydro-lyase (rxn05334), EC 2.3.1.85, 2.3.1.86, 4.2.1.58, 4.2.1.59, 4.2.1.61
   (R)-3-Hydroxyoctanoyl-[acyl-carrier protein] -> H2O + (2E)-Octenoyl-[acp]  (default)
   Genes: fabA [PA14_43680] or fabZ [PA14_17190]
   KEGG R04537

19. Enoyl-[acyl-carrier-protein] reductase (NADH) (n-C8:0) (rxn05325), EC 1.3.1.9, 2.3.1.-, 2.3.1.86
   NADH + H+ + (2E)-Octenoyl-[acp] -> NAD + Octanoyl-ACP  (default)
   Genes: fabI [PA14_41170]
   KEGG R04958; MetaNetX MNXR68782
   Note: *JAB 06/22/14 - fabI (nad specific); JAB 01/31/14 - switched reaction directionality syntax, function still matches SEED/MetaCyc

20. Octanoyl-[acyl-carrier protein]:malonyl-[acyl-carrier-protein]   C-acyltransferase (decarboxylating) (rxn05343), EC 2.3.1.41, 2.3.1.85, 2.3.1.86, 2.3.1.179, 2.3.1.180
   H+ + Octanoyl-ACP + Malonyl-acyl-carrierprotein- -> CO2 + 3-oxodecanoyl-acp + ACP  (default)
   Genes: fabB [PA14_43690]
   KEGG R04960

21. (3R)-3-Hydroxydecanoyl-[acyl-carrier-protein]:NADP+ oxidoreductase (rxn05338), EC 1.1.1.100, 2.3.1.85, 2.3.1.86
   NADPH + H+ + 3-oxodecanoyl-acp -> NADP + (R)-3-Hydroxydecanoyl-[acyl-carrier protein]  (default)
   Genes: fabA [PA14_43680]
   KEGG R04534

22. (3R)-3-Hydroxybutanoyl-[acyl-carrier-protein] hydro-lyase (rxn05333), EC 2.3.1.85, 2.3.1.86, 4.2.1.58, 4.2.1.60, 4.2.1.61
   (R)-3-Hydroxydecanoyl-[acyl-carrier protein] -> H2O + (2E)-Decenoyl-[acp]  (default)
   Genes: fabZ [PA14_17190] or fabA [PA14_43680]
   KEGG R04535

23. Decanoyl-[acyl-carrier protein]:malonyl-CoA  C-acyltransferase (rxn05327), EC 1.3.1.9, 2.3.1.86
   NADH + H+ + (2E)-Decenoyl-[acp] -> NAD + Decanoyl-ACP  (default)
   Genes: fabI [PA14_41170]
   KEGG R04961
   Note: *JAB 06/22/14 - fabI (nad specific)

24. Decanoyl-[acyl-carrier protein]:malonyl-[acyl-carrier-protein] C-acyltransferase (rxn05348), EC 2.3.1.41, 2.3.1.85, 2.3.1.86, 2.3.1.179, 2.3.1.180
   H+ + Decanoyl-ACP + Malonyl-acyl-carrierprotein- -> CO2 + 3-oxododecanoyl-acp + ACP  (default)
   Genes: fabB [PA14_43690]
   KEGG R04963

25. (3R)-3-Hydroxydodecanoyl-[acyl-carrier-protein]:NADP+ oxidoreductase (rxn05340), EC 1.1.1.100, 2.3.1.85, 2.3.1.86
   NADPH + H+ + 3-oxododecanoyl-acp -> NADP + D-3-Hydroxydodecanoyl-[acp]  (default)
   Genes: fabG [PA14_25660]
   KEGG R04964
   Note: *JAB 06/20/14 - cleaned up GPR (was (PA2967 or (PA1827 or PA4148 or PA4162 or PA3106 or PA4786 or PA5524)), don't see need for generic reductases) - redox curation, PA2967 is fabG, nadp specific

26. (3R)-3-Hydroxybutanoyl-[acyl-carrier-protein] hydro-lyase (rxn05331), EC 2.3.1.85, 2.3.1.86, 4.2.1.58, 4.2.1.60, 4.2.1.61
   D-3-Hydroxydodecanoyl-[acp] -> H2O + (2E)-Dodecenoyl-[acp]  (default)
   Genes: fabZ [PA14_17190] or fabA [PA14_43680]
   KEGG R04965

27. Dodecanoyl-[acyl-carrier protein]: malonyl-CoA  C-acyltransferase (rxn05324), EC 1.3.1.9, 2.3.1.86
   NADH + H+ + (2E)-Dodecenoyl-[acp] -> NAD + Dodecanoyl-ACP  (default)
   Genes: fabI [PA14_41170]
   KEGG R04724
   Note: *JAB 06/22/14 - fabI (nad specific)

28. Dodecanoyl-[acyl-carrier-protein]:malonyl-[acyl-carrier-protein]  C-acyltransferase (rxn05345), EC 2.3.1.41, 2.3.1.85, 2.3.1.86, 2.3.1.179, 2.3.1.180
   H+ + Dodecanoyl-ACP + Malonyl-acyl-carrierprotein- -> CO2 + 3-oxotetradecanoyl-acp + ACP  (default)
   Genes: fabB [PA14_43690]
   KEGG R04726

29. 3R)-3-Hydroxytetradecanoyl-[acyl-carrier-protein]:NADP+ oxidoreductase (rxn05342), EC 1.1.1.100, 2.3.1.85, 2.3.1.86
   NADPH + H+ + 3-oxotetradecanoyl-acp -> NADP + HMA  (default)
   Genes: fabG [PA14_25660]
   KEGG R04566
   Note: *JAB 06/22/14 - PA2967 is fabG (nadp specific)

30. (3R)-3-Hydroxypalmitoyl-[acyl-carrier-protein] hydro-lyase (rxn13846)
   HMA -> H2O + Tetradecenoyl-ACP  (default)
   Genes: fabA [PA14_43680] or fabZ [PA14_17190]
   Note: *ASB 03/25/14 - tentative subsystem assigment

31. Myristoyl-[acyl-carrier protein] synthase (rxn13850)
   NADH + H+ + Tetradecenoyl-ACP -> NAD + Myristoyl-ACP  (default)
   Genes: fabI [PA14_41170]
   Note: *JAB 06/22/14 - fabI (nad specific); ASB 03/25/14 - tentative subsystem assignment

32. Tetradecanoyl-[acyl-carrier-protein]:malonyl-[acyl-carrier-protein]  C-acyltransferase (rxn05344), EC 2.3.1.41, 2.3.1.85, 2.3.1.86, 2.3.1.179, 2.3.1.180
   H+ + Myristoyl-ACP + Malonyl-acyl-carrierprotein- -> CO2 + 3-oxohexadecanoyl-acp + ACP  (default)
   Genes: fabB [PA14_43690]
   KEGG R04968

33. (3R)-3-Hydroxypalmitoyl-[acyl-carrier-protein]:NADP+ oxidoreductase (rxn05336), EC 1.1.1.100, 2.3.1.85, 2.3.1.86
   NADPH + H+ + 3-oxohexadecanoyl-acp -> NADP + R-3-hydroxypalmitoyl-acyl-carrierprotein-  (default)
   Genes: fabG [PA14_25660]
   KEGG R04543
   Note: *JAB 06/22/14 - PA2967 is fabG (nadp specific)

34. (3R)-3-Hydroxypalmitoyl-[acyl-carrier-protein] hydro-lyase (rxn13840), EC 2.3.1.85, 2.3.1.86, 4.2.1.59
   R-3-hydroxypalmitoyl-acyl-carrierprotein- -> H2O + Hexadecenoyl-ACP  (default)
   Genes: fabA [PA14_43680] or fabZ [PA14_17190]
   Note: *ASB 02/18/14 - PA1610 and PA3645 have overlapping substrate specificity.

35. Hexadecanoyl-[acyl-carrier protein]:malonyl-CoA  C-acyltransferase (rxn13838)
   NADH + H+ + Hexadecenoyl-ACP -> NAD + Palmitoyl-ACP  (default)
   Genes: fabI [PA14_41170]
   Note: *JAB 06/22/14 - fabI (nad specific); ASB 03/25/14 - tentative subsystem assignment; JAB 01/31/14 - swapped reaction direction syntax, functionality same as in SEED/MetaCy

36. Hexadecanoyl-[acyl-carrier-protein]:malonyl-[acyl-carrier-protein]  C-acyltransferase (rxn13851)
   H+ + Malonyl-acyl-carrierprotein- + Palmitoyl-ACP -> CO2 + ACP + 3-Oxostearoyl-[acp]  (default)
   Genes: fabB [PA14_43690]
   Note: *ASB 03/25/14 - tentative subsystem assignment; JAB 01/31/14 - changed bounds to match other related reactions

37. PA160161S (rPY00162), EC 2.3.1.51
   Hexadecenoyl-ACP + 1-hexadecanoyl-sn-glycerol 3-phosphate -> pa160161 + ACP  (default)
   Genes: PA14_00060 or PA14_31750
   Note: *PY 04/15/14 Added for the biomass production of clpn170cyc. Taken from Burk. Genes are orthologs from Burk. Closest match to BCAL3137 was PA4351 with E-value of 2E-35, so excluded that one.

38. CDP-diacylglycerol synthetase (n-C16:0 16:1) (rPY00163), EC 2.7.7.41
   pa160161 + CTP -> CDP-pa160161 + PPi  (default)
   Genes: cdsA [PA14_17120] or cdsA [PA14_31760]
   Note: *PY 04/15/14 Added for the biomass production of clpn170cyc. Taken from Burk. Genes are orthologs from Burk.

39. Phosphatidylserine syntase (n-C16:0 16:1) (rPY00164), EC 2.7.8.8
   CDP-pa160161 + L-Serine -> ps160161 + CMP + H+  (default)
   Genes: pssA [PA14_62120]
   Note: *PY 04/15/14 Added for the biomass production of PE170cyc. Taken from Burk. Gene is ortholog from Burk.

40. beta-ketoacyl-ACP synthase (2) (rxn08766), EC 2.3.1.179, 2.3.1.180, 2.3.1.41, 2.3.1.85, 2.3.1.86
   Acetyl-CoA + H+ + Malonyl-acyl-carrierprotein- -> CoA + CO2 + Acetoacetyl-ACP  (default)
   Genes: fabH2 [PA14_20950]
   KEGG R10707; MetaNetX MNXR3153

41. (3R)-3-Hydroxyoctadecanoyl-[acyl-carrier-protein] hydro-lyase (rxn13843)
   (3R)-3-Hydroxyoctadecanoyl-[acyl-carrier protein] -> H2O + trans-octadec-2-enoyl-[acyl-carrier protein]  (default)
   Genes: fabA [PA14_43680] or fabZ [PA14_17190]
   Note: *ASB 03/25/14 - tentative subsystem assigment

42. enoyl-[acyl-carrier-protein] reductase (NADH) (n-C18:0) (rxn08396), EC 1.3.1.9
   NADH + H+ + trans-octadec-2-enoyl-[acyl-carrier protein] -> NAD + Octadecanoyl-ACP  (default)
   Genes: fabI [PA14_41170]
   MetaNetX MNXR82415
   Note: *JAB 06/22/14 - fabI (nad specific);ASB 03/25/14 - tentative subsystem assignment

43. 14-methyl-3-hydroxy-hexa-decanoyl-ACP hydro-lyase (rxn05381), EC 4.2.1.0
   14-methyl-3-hydroxy-hexa-decanoyl-ACP -> H2O + 14-methyl-trans-hexa-dec-2-enoyl-ACP  (default)
   Genes: fabZ [PA14_17190]
   Note: *JAB 12/19/13 - fatty acid and lipid pathways from Burk mods, GPRs double checked by JAB Closed in the default model.

44. 14-methyl-trans-hexa-dec-2-enoyl-ACP:NAD+ oxidoreductase (A-specific) (rxn05438), EC 1.3.1.0
   NADH + H+ + 14-methyl-trans-hexa-dec-2-enoyl-ACP -> NAD + 14-methyl-hexa-decanoyl-ACP  (default)
   Genes: fabI [PA14_41170]
   Note: *JAB 06/22/14 - fabI (nad specific); JAB 12/19/13 - fatty acid and lipid pathways from Burk mods, GPRs double checked by JAB Closed in the default model.

45. 14-methyl-hexa-decanoyl-ACP:[acyl-carrier-protein] transferase (rxn05452), EC 2.3.1.0
   CoA + 14-methyl-hexa-decanoyl-ACP + H+ -> fa12coa + ACP  (default)
   Genes: fabD [PA14_25650]
   Note: *JAB 12/19/13 - fatty acid and lipid pathways from Burk mods, GPRs double checked by JAB Closed in the default model.

46. stearyl-ACP:[acyl-carrier-protein] transferase (rxn05459), EC 2.3.1.3
   CoA + Octodecanoyl-ACP + H+ -> strcoa + ACP  (default)
   Genes: fabD [PA14_25650]
   Note: *JAB 12/19/13 - fatty acid and lipid pathways from Burk mods, GPRs double checked by JAB Closed in the default model.